Tyrosine metabolism in Saccharomyces cerevisiae (strain ATCC 204508 / S288c)
Subsystem of Path2Models BMID000000141353, a genome-scale metabolic model of Saccharomyces cerevisiae (strain ATCC 204508 / S288c). It holds 21 reactions and 19 genes.
The model assigns no subsystems; reactions are grouped by the KEGG pathway of their KEGG reaction, so a group may be only a fragment of its pathway. Arrows are two-way because the pipeline did not curate directions.

- 2-oxoglutarate + L-tyrosine zwitterion ⇌ 3-(4-hydroxyphenyl)pyruvate + L-glutamate in the intracellular. L-tyrosine:2-oxoglutarate aminotransferase (EC 2.6.1.1, 2.6.1.5, 2.6.1.57, 2.6.1.9), encoded by ARO8 or AAT1 or AAT2 or HIS5 or ARO9 or MetaCyc_YGL202W_MONOMER. KEGG R00734.
- pyruvate + L-tyrosine zwitterion ⇌ 3-(4-hydroxyphenyl)pyruvate + L-alanine zwitterion in the intracellular. L-tyrosine:pyruvate aminotransferase (EC 2.6.1.58), encoded by ARO9 or ARO8 or HIS5 or AAT1 or AAT2 or MetaCyc_YHR137W_MONOMER. KEGG R09254.
- H(+) + H2O + dioxygen + L-tyrosine zwitterion ⇌ H(+) + NH4(+) + 3-(4-hydroxyphenyl)pyruvate + hydrogen peroxide in the intracellular. L-Tyrosine:oxygen oxidoreductase (deaminating) (EC 1.4.3.2), encoded by ARO8 or ARO9 or HIS5 or AAT1 or AAT2. KEGG R00729.
- H(+) + 3-(4-hydroxyphenyl)pyruvate ⇌ CO(2) + (4-hydroxyphenyl)acetaldehyde in the intracellular. 4-hydroxyphenylpyruvate carboxy-lyase (EC 4.1.1.80), no gene assigned. KEGG R03341.
- H2O + (4-hydroxyphenyl)acetaldehyde + NAD(+) ⇌ 2 H(+) + NADH(2-) + 4-hydroxyphenylacetate in the intracellular. 4-Hydroxyphenylacetaldehyde:NAD+ oxidoreductase (EC 1.2.1.29, 1.2.1.5, 1.2.1.53), encoded by ALD3 or ALD2. KEGG R02695.
- H2O + (4-hydroxyphenyl)acetaldehyde + NADP(+) ⇌ H(+) + H(+) + 4-hydroxyphenylacetate + NADPH in the intracellular. 4-Hydroxyphenylacetaldehyde:NADP+ oxidoreductase (EC 1.2.1.5), encoded by ALD3 or ALD2. KEGG R02697.
- 2 H(+) + NADH(2-) + succinate(2-) ⇌ 4-oxobutanoate + H2O + NAD(+) in the intracellular. Succinate-semialdehyde:NAD+ oxidoreductase (EC 1.2.1.16, 1.2.1.24), encoded by UGA2. KEGG R00713.
- 2 H(+) + NADH(2-) + vanillylmandelate ⇌ 3-methoxy-4-hydroxyphenylglycolaldehyde + H2O + NAD(+) in the intracellular. 3-Methoxy-4-hydroxyphenylglycolaldehyde:NAD+ oxidoreductase (EC 1.2.1.3, 1.2.1.5), encoded by ALD3 or ALD2. KEGG R04891.
- H(+) + H(+) + vanillylmandelate + NADPH ⇌ 3-methoxy-4-hydroxyphenylglycolaldehyde + H2O + NADP(+) in the intracellular. 3-Methoxy-4-hydroxyphenylglycolaldehyde:NADP+ oxidoreductase (EC 1.2.1.5), encoded by ALD3 or ALD2. KEGG R04892.
- 2 H(+) + succinate(2-) + NADPH ⇌ 4-oxobutanoate + H2O + NADP(+) in the intracellular. Succinate-semialdehyde:NADP+ oxidoreductase (EC 1.2.1.16, 1.2.1.79), encoded by UGA2 or MetaCyc_YBR006W_MONOMER. KEGG R00714.
- H(+) + H(+) + 3,4-dihydroxymandelate + NADPH ⇌ 3,4-dihydroxymandelaldehyde + H2O + NADP(+) in the intracellular. 3,4-Dihydroxymandelaldehyde:NADP+ oxidoreductase (EC 1.2.1.5), encoded by ALD3 or ALD2. KEGG R04883.
- H(+) + H(+) + NADH(2-) + 3,4-dihydroxymandelate ⇌ 3,4-dihydroxymandelaldehyde + H2O + NAD(+) in the intracellular. 3,4-Dihydroxymandelaldehyde:NAD+ oxidoreductase (EC 1.2.1.3, 1.2.1.5), encoded by ALD3 or ALD2. KEGG R04882.
- 3,4-dihydroxyphenylethyleneglycol + NAD(+) ⇌ H(+) + NADH(2-) + 3,4-dihydroxymandelaldehyde in the intracellular. 3,4-dihydroxyphenylethyleneglycol:NAD+ oxidoreductase (EC 1.1.1.1), encoded by ADH5 or SFA1 or ADH4 or ADH3 or ADH2 or ADH1. KEGG R04880.
- 2 H(+) + NADH(2-) + (3,4-dihydroxyphenyl)acetate ⇌ 3,4-dihydroxyphenylacetaldehyde + H2O + NAD(+) in the intracellular. 3,4-Dihydroxyphenylacetaldehyde:NAD+ oxidoreductase (EC 1.2.1.29, 1.2.1.3, 1.2.1.5), encoded by ALD3 or ALD2. KEGG R03300.
- H(+) + H(+) + NADPH + (3,4-dihydroxyphenyl)acetate ⇌ 3,4-dihydroxyphenylacetaldehyde + H2O + NADP(+) in the intracellular. 3,4-Dihydroxyphenylacetaldehyde:NADP+ oxidoreductase (EC 1.2.1.5), encoded by ALD3 or ALD2. KEGG R03302.
- H2O + (4-hydroxy-3-methoxyphenyl)acetaldehyde + NADP(+) ⇌ H(+) + H(+) + homovanillate + NADPH in the intracellular. 3-Methoxy-4-hydroxyphenylacetaldehyde:NADP+ oxidoreductase (EC 1.2.1.5), encoded by ALD3 or ALD2. KEGG R04889.
- H2O + (4-hydroxy-3-methoxyphenyl)acetaldehyde + NAD(+) ⇌ H(+) + H(+) + NADH(2-) + homovanillate in the intracellular. 3-Methoxy-4-hydroxyphenylacetaldehyde:NAD+ oxidoreductase (EC 1.2.1.5), encoded by ALD3 or ALD2. KEGG R04888.
- H(+) + NADH(2-) + 3-(4-hydroxyphenyl)pyruvate ⇌ NAD(+) + (R)-3-(4-hydroxyphenyl)lactate in the intracellular. 4-hydroxyphenyllactate:NAD+ oxidoreductase (EC 1.1.1.222, 1.1.1.237), no gene assigned. KEGG R03336, R03337.
- H(+) + NADH(2-) + (4-hydroxyphenyl)acetaldehyde ⇌ 2-(4-hydroxyphenyl)ethanol + NAD(+) in the intracellular. 4-Hydroxyphenylethanol:NAD+ oxidoreductase (EC 1.1.1.1, 1.1.1.90), no gene assigned. KEGG R04304.
- H(+) + CoA + p-Hydroxyphenylacetylglycine ⇌ glycine + 4-Hydroxyphenylacetyl-CoA in the intracellular. R04777 (EC 2.3.1.-), encoded by YJL218W. KEGG R04777.
- H(+) + S-adenosyl-L-homocysteine + Hordenine ⇌ S-adenosyl-L-methionine + N-methyltyraminium in the intracellular. R03943 (EC 2.1.1.-), encoded by RMT2. KEGG R03943.